A KEGG organism pathway
Organism: Pasteurella multocida subsp. multocida 3480 (Prokaryotes > Bacteria > other Gammaproteobacteria > Pasteurella)
Projected from a reference pathway through KEGG orthologs, so not all of it need apply to this organism.

Reactions:
- trans-3-Chloro-2-propene-1-ol => trans-3-Chloroallyl aldehyde. trans-3-Chloro-2-propene-1-ol + NAD+ <=> trans-3-Chloroallyl aldehyde + NADH + H+ (R05233, EC 1.1.1.1). Catalysed by acetaldehyde dehydrogenase / alcohol dehydrogenase: NT08PM_1773.
- cis-3-Chloro-2-propene-1-ol => cis-3-Chloroallyl aldehyde. cis-3-Chloro-2-propene-1-ol + NAD+ <=> cis-3-Chloroallyl aldehyde + NADH + H+ (R05234, EC 1.1.1.1). Catalysed by acetaldehyde dehydrogenase / alcohol dehydrogenase: NT08PM_1773.

This pathway is Chloroalkane and chloroalkene degradation - Pasteurella multocida subsp. multocida 3480.
KEGG pathway pul00625
Class: Metabolism > Xenobiotics biodegradation and metabolism
